Nucleotide Salvage Pathway in an organism or community that the file does not name
Subsystem of SRR9222462.asm1 (Gibbons-Lab/2021_microbiome_course_data), a genome-scale metabolic model of an organism or community that the file does not name. It holds 113 reactions and 60 genes.
The model file names no subsystems; reactions are grouped by the subsystem or pathway that their identifiers have in BiGG, VMH, KEGG or MetaCyc, so a group may be only a fragment of its pathway.

- AMP + ATP ⇌ 2 ADP in the cytosol. Adenylate kinase (EC 2.7.4.3), encoded by k141_142_18.
- AMP + GTP ⇌ ADP + GDP in the cytosol. Adentylate kinase (GTP) (EC 2.7.4.10, 2.7.4.4), encoded by k141_142_18.
- ATP → CAMP + Diphosphate in the cytosol. Adenylate cyclase (EC 4.6.1.1), no gene assigned.
- CAMP + H2O → AMP + H+ in the cytosol. 3',5'-cyclic-nucleotide phosphodiesterase (EC 3.1.4.17, 3.1.4.53), encoded by k141_55_7.
- ADPribose + H2O → AMP + 2 H+ + Alpha-D-Ribose 5-phosphate in the cytosol. ADPribose diphosphatase (EC 3.6.1.13), encoded by k141_106_64.
- 2 ATP + H+ → P1,P4-Bis(5'-adenosyl) tetraphosphate + Diphosphate in the cytosol. Ap4A synthetase (EC 2.7.7), encoded by k141_51_13.
- P1,P4-Bis(5'-adenosyl) tetraphosphate + H2O → 2 ADP + 2 H+ in the cytosol. Ap4A hydrolase (EC 3.6.1.41), no gene assigned.
- ATP + H2O + H+ → ITP + Ammonium in the cytosol. ATP amine hydrolysis (spontaneous) (EC 3.5.4.17, 3.5.4.18), spontaneous (no gene).
- AMP + ITP ⇌ ADP + IDP in the cytosol. Adentylate kinase (ITP), encoded by k141_142_18.
- H2O + ITP → H+ + IDP + Phosphate in the cytosol. Nucleoside-triphosphatase (ITP) (EC 3.6.1.5), encoded by k141_2_143.
- H2O + ITP → H+ + IMP + Diphosphate in the cytosol. Nucleoside triphosphate pyrophosphorylase (itp) (EC 3.6.1.-, 3.6.1.8, 3.6.1.9), encoded by k141_103_47 or k141_38_49.
- Cytosine + H2O + H+ → Ammonium + Uracil in the cytosol. Cytosine deaminase (EC 3.5.4.1), encoded by k141_120_11 or k141_123_12.
- 5,6-dihydrouracil + NAD+ ⇌ H+ + NADH + Uracil in the cytosol. Dihydrouracil dehydrogenase (NAD) (EC 1.3.1.1), encoded by k141_29_27.
- Deoxyuridine + Phosphate ⇌ 2-Deoxy-D-ribose 1-phosphate + Uracil in the cytosol. Deoxyuridine phosphorylase (EC 2.4.2.1, 2.4.2.2, 2.4.2.3, 2.4.2.4), encoded by k141_129_16 or k141_19_28 or k141_67_36.
- Deoxyadenosine + Phosphate ⇌ 2-Deoxy-D-ribose 1-phosphate + Adenine in the cytosol. Purine-nucleoside phosphorylase (Deoxyadenosine) (EC 2.4.2.1), encoded by k141_129_16 or k141_67_36.
- Deoxyguanosine + Phosphate ⇌ 2-Deoxy-D-ribose 1-phosphate + Guanine in the cytosol. Purine-nucleoside phosphorylase (Deoxyguanosine) (EC 2.4.2.1, 2.4.2.4), encoded by k141_129_16 or k141_67_36.
- Deoxyinosine + Phosphate ⇌ 2-Deoxy-D-ribose 1-phosphate + Hypoxanthine in the cytosol. Purine-nucleoside phosphorylase (Deoxyinosine) (EC 2.4.2.1, 2.4.2.4), encoded by k141_129_16 or k141_67_36.
- Phosphate + Thymidine ⇌ 2-Deoxy-D-ribose 1-phosphate + Thymine in the cytosol. Thymidine phosphorylase (EC 2.4.2.2, 2.4.2.4), encoded by k141_19_28.
- H2O + Hypoxanthine + NAD+ → H+ + NADH + Xanthine in the cytosol. Hypoxanthine dehydrogenase (EC 1.17.1.4), encoded by k141_2_86 or k141_2_87 or k141_2_88 or k141_2_94 or (k141_2_87 and k141_2_88) or (k141_2_86 and k141_2_87 and k141_2_88).
- Phosphate + Xanthosine ⇌ Alpha-D-Ribose 1-phosphate + Xanthine in the cytosol. Purine-nucleoside phosphorylase (Xanthosine) (EC 2.4.2.-, 2.4.2.1), encoded by k141_129_16 or k141_67_36.
- Adenosine + Phosphate ⇌ Adenine + Alpha-D-Ribose 1-phosphate in the cytosol. Purine-nucleoside phosphorylase (Adenosine) (EC 2.4.2.1), encoded by k141_129_16 or k141_67_36.
- Adenine + H2O + H+ → Hypoxanthine + Ammonium in the cytosol. Adenine deaminase (EC 3.5.4.2), encoded by k141_49_22.
- Hypoxanthine + 5-Phospho-alpha-D-ribose 1-diphosphate → IMP + Diphosphate in the cytosol. Hypoxanthine phosphoribosyltransferase (Hypoxanthine) (EC 2.4.2.8), encoded by k141_124_38.
- Inosine + Phosphate ⇌ Hypoxanthine + Alpha-D-Ribose 1-phosphate in the cytosol. Purine-nucleoside phosphorylase (Inosine) (EC 2.4.2.1, 2.4.2.15), encoded by k141_129_16 or k141_67_36.
- Guanosine + Phosphate ⇌ Guanine + Alpha-D-Ribose 1-phosphate in the cytosol. Purine-nucleoside phosphorylase (Guanosine) (EC 2.4.2.1, 2.4.2.15), encoded by k141_129_16 or k141_67_36.
- Guanine + 5-Phospho-alpha-D-ribose 1-diphosphate → GMP + Diphosphate in the cytosol. Guanine phosphoribosyltransferase (EC 2.4.2.22, 2.4.2.7, 2.4.2.8), encoded by k141_124_38 or k141_60_14.
- ATP + GMP ⇌ ADP + GDP in the cytosol. Guanylate kinase (GMP:ATP) (EC 2.7.4.8), encoded by k141_95_25 or k141_95_6.
- GMP + H2O → Guanosine + Phosphate in the cytosol. 5'-nucleotidase (GMP) (EC 3.1.3.5), encoded by k141_103_96.
- Phosphate + Uridine ⇌ Alpha-D-Ribose 1-phosphate + Uracil in the cytosol. Pyrimidine-nucleoside phosphorylase (uracil) (EC 2.4.2.2, 2.4.2.3), encoded by k141_19_28.
- 5-Phospho-alpha-D-ribose 1-diphosphate + Uracil → Diphosphate + UMP in the cytosol. Uracil phosphoribosyltransferase (EC 2.4.2.9), encoded by k141_60_79.
- H2O + UMP → Phosphate + Uridine in the cytosol. 5'-nucleotidase (UMP) (EC 3.1.3.5), encoded by k141_103_96 or k141_29_12.
- ATP + Uridine → ADP + H+ + UMP in the cytosol. Uridine kinase  ATPUridine (EC 2.7.1.213, 2.7.1.48), encoded by k141_103_45 or k141_52_1.
- ATP + UMP ⇌ ADP + UDP in the cytosol. UMP kinase (EC 2.7.4.14, 2.7.4.22, 2.7.4.4), encoded by k141_29_38 or k141_79_62 or (k141_29_38 and k141_79_62).
- GTP + Uridine → GDP + H+ + UMP in the cytosol. Uridine kinase (GTP:Uridine) (EC 2.7.1.48), encoded by k141_103_45 or k141_52_1.
- Adenine + 5-Phospho-alpha-D-ribose 1-diphosphate → AMP + Diphosphate in the cytosol. Adenine phosphoribosyltransferase (EC 2.4.2.7, 2.4.2.8), encoded by k141_124_38 or k141_60_14.
- H2O + NAD+ + Xanthine → H+ + NADH + Urate in the cytosol. Xanthine dehydrogenase (EC 1.17.1.4), encoded by k141_2_87 or k141_2_88 or k141_2_94 or (k141_2_87 and k141_2_88).
- 5-Phospho-alpha-D-ribose 1-diphosphate + Xanthine → Diphosphate + Xanthosine 5'-phosphate in the cytosol. Xanthine phosphoribosyltransferase (EC 2.4.2.22, 2.4.2.8), encoded by k141_120_45 or k141_124_38.
- H2O + Xanthosine 5'-phosphate → Phosphate + Xanthosine in the cytosol. 5'-nucleotidase (XMP) (EC 3.1.3.5), encoded by k141_103_96.
- ATP + CMP ⇌ ADP + CDP in the cytosol. Cytidylate kinase (CMP) (EC 2.7.4.14, 2.7.4.25), encoded by k141_79_62.
- ATP + CDP ⇌ ADP + CTP in the cytosol. Nucleoside-diphosphate kinase (ATP:CDP) (EC 2.7.4.6), encoded by k141_142_18 or k141_19_30.
- CTP + H2O → CDP + H+ + Phosphate in the cytosol. Nucleoside-triphosphatase (CTP) (EC 3.6.1.15, 3.6.1.5), encoded by k141_2_143.
- CDP + H+ + Phosphoenolpyruvate → CTP + Pyruvate in the cytosol. Pyruvate kinase(4) (EC 2.7.1.40), encoded by k141_19_30.
- CTP + H2O → CMP + H+ + Diphosphate in the cytosol. Nucleoside triphosphate pyrophosphorylase (ctp) (EC 3.6.1.65, 3.6.1.8, 3.6.1.9), encoded by k141_103_47.
- CTP + Reduced thioredoxin → DCTP + H2O + Oxidized thioredoxin in the cytosol. Ribonucleoside triphosphate reductase  CTP (EC 1.17.4.2), encoded by k141_42_10 or k141_64_84 or (k141_42_10 and k141_42_9).
- DCTP + H2O + H+ → DUTP + Ammonium in the cytosol. DCTP deaminase (EC 3.5.4.13), encoded by k141_120_11.
- DUTP + H2O → DUMP + H+ + Diphosphate in the cytosol. DUTP diphosphatase (EC 3.6.1.-, 3.6.1.23, 3.6.1.9), encoded by k141_103_47 or k141_124_23.
- DUMP + H2O → Deoxyuridine + Phosphate in the cytosol. 5'-nucleotidase (dUMP) (EC 3.1.3.5, 3.1.3.89), encoded by k141_103_96 or k141_120_31 or k141_29_12.
- ATP + Deoxyuridine → ADP + DUMP + H+ in the cytosol. Deoxyuridine kinase (ATP:Deoxyuridine) (EC 2.7.1.145, 2.7.1.21), encoded by k141_79_73.
- DUMP + 5,10-Methylenetetrahydrofolate → 7,8-Dihydrofolate + DTMP in the cytosol. Thymidylate synthase (EC 2.1.1.45), encoded by k141_95_26.
- ATP + DTMP ⇌ ADP + DTDP in the cytosol. DTMP kinase (EC 2.7.4.12, 2.7.4.13, 2.7.4.9), encoded by k141_95_25.
- ATP + DTDP ⇌ ADP + DTTP in the cytosol. Nucleoside-diphosphate kinase (ATP:dTDP) (EC 2.7.4.6), encoded by k141_142_18.
- DTTP + H2O → DTMP + H+ + Diphosphate in the cytosol. Nucleoside triphosphate pyrophosphorylase (dttp) (EC 3.6.1.19, 3.6.1.9), encoded by k141_103_47 or k141_124_24.
- DTMP + H2O → Phosphate + Thymidine in the cytosol. 5'-nucleotidase (dTMP) (EC 3.1.3.35, 3.1.3.5, 3.1.3.89), encoded by k141_103_96 or k141_120_31 or k141_29_12.
- ATP + Thymidine → ADP + DTMP + H+ in the cytosol. Thymidine kinase (ATP:thymidine) (EC 2.7.1.145, 2.7.1.21), encoded by k141_79_73 or k141_95_25.
- ATP + DUMP ⇌ ADP + DUDP in the cytosol. Uridylate kinase (dUMP) (EC 2.7.4.13, 2.7.4.4, 2.7.4.9), encoded by k141_29_38 or k141_79_62 or k141_95_25.
- ATP + DUDP ⇌ ADP + DUTP in the cytosol. Nucleoside-diphosphate kinase (ATP:dUDP) (EC 2.7.4.6), encoded by k141_142_18.
- ATP + DCDP ⇌ ADP + DCTP in the cytosol. Nucleoside-diphosphate kinase (ATP:dCDP) (EC 2.7.4.6), encoded by k141_142_18.
- DCTP + H2O → DCMP + H+ + Diphosphate in the cytosol. Nucleoside triphosphate pyrophosphorylase (dctp) (EC 3.6.1.12, 3.6.1.65, 3.6.1.9), encoded by k141_103_47.
- ATP + DCMP ⇌ ADP + DCDP in the cytosol. Cytidylate kinase (dCMP) (EC 2.7.4.13, 2.7.4.14, 2.7.4.25), encoded by k141_79_62.
- DCMP + H2O → Deoxycytidine + Phosphate in the cytosol. 5'-nucleotidase (dCMP) (EC 3.1.3.5, 3.1.3.89), encoded by k141_103_96 or k141_120_31.
- Deoxycytidine + H2O + H+ → Deoxyuridine + Ammonium in the cytosol. Deoxycytidine deaminase (EC 3.5.4.5), encoded by k141_67_37.
- CTP + Flavodoxin (reduced) - obsolete → DCTP + Flavodoxin (oxidized) - obsolete + H2O in the cytosol. Ribonucleoside-triphosphate reductase (CTP) (flavodoxin), encoded by k141_42_10 or (k141_42_10 and k141_42_9).
- CDP + Reduced thioredoxin → DCDP + H2O + Oxidized thioredoxin in the cytosol. Ribonucleoside-diphosphate reductase (CDP) (EC 1.17.4.1), encoded by k141_150_19 or k141_42_10 or k141_64_84 or (k141_150_18 and k141_150_19) or (k141_150_19 and k141_64_84).
- CDP + Glutaredoxin (reduced) → DCDP + Glutaredoxin (oxidized) + H2O in the cytosol. Ribonucleoside-diphosphate reductase (CDP) (glutaredoxin), encoded by k141_150_19.
- 2 GTP → Cyclic diguanosine monophosphate + 2 Diphosphate in the cytosol. Diguanylate cyclase, encoded by k141_102_4 or k141_123_6 or k141_22_13 or k141_23_78 or k141_55_7 or k141_66_113 or k141_74_32 or k141_74_37 or k141_95_124.
- GTP + 2 H2O → GMP + 2 H+ + 2 Phosphate in the cytosol. GTP diphosphohydrolase (EC 3.6.1.5), encoded by k141_103_41.
- GTP + H2O + H+ → Ammonium + XTP in the cytosol. GTP amine hydrolysis (spontaneous), spontaneous (no gene).
- H2O + XTP → H+ + Diphosphate + Xanthosine 5'-phosphate in the cytosol. Nucleoside triphosphate pyrophosphorylase (xtp) (EC 3.6.1.-, 3.6.1.66), encoded by k141_103_47 or k141_38_49.
- GTP → 3',5'-Cyclic GMP + Diphosphate in the cytosol. Guanylate cyclase (EC 4.6.1.1, 4.6.1.2), encoded by k141_22_13 or k141_23_78 or k141_55_7 or k141_74_32.
- 3',5'-Cyclic GMP + H2O → GMP + H+ in the cytosol. 3',5'-cyclic-nucleotide phosphodiesterase (EC 3.1.4.17, 3.1.4.35), encoded by k141_22_13 or k141_55_7 or k141_74_32.
- 5-Phosphoguanylyl(3->5)guanosine + H2O → 2 GMP + H+ in the cytosol. Linear diguanylate phosphodiesterase, encoded by k141_55_7.
- ATP + GDP ⇌ ADP + GTP in the cytosol. Nucleoside-diphosphate kinase (ATP:GDP) (EC 2.7.4.6), encoded by k141_142_18 or k141_19_30.
- ATP + UDP ⇌ ADP + UTP in the cytosol. Nucleoside-diphosphate kinase (ATP:UDP) (EC 2.7.4.6), encoded by k141_142_18.
- H2O + UTP → H+ + Diphosphate + UMP in the cytosol. Nucleoside triphosphate pyrophosphorylase (utp) (EC 3.6.1.8, 3.6.1.9), encoded by k141_103_47 or k141_124_24.
- Reduced thioredoxin + UTP → DUTP + H2O + Oxidized thioredoxin in the cytosol. Ribonucleoside triphosphate reductase  UTP (EC 1.17.4.2), encoded by k141_42_10 or k141_64_84 or (k141_42_10 and k141_42_9).
- Flavodoxin (reduced) - obsolete + UTP → DUTP + Flavodoxin (oxidized) - obsolete + H2O in the cytosol. Ribonucleoside-triphosphate reductase (UTP) (flavodoxin), encoded by k141_42_10 or (k141_42_10 and k141_42_9).
- ATP + H+ + Nicotinate D-ribonucleotide ⇌ Deamino-NAD+ + Diphosphate in the cytosol. Nicotinate-nucleotide adenylyltransferase (EC 2.7.7.1, 2.7.7.18), encoded by k141_38_51.
- CMP + H2O → Cytidine + Phosphate in the cytosol. 5'-nucleotidase (CMP) (EC 3.1.3.5, 3.1.3.91), encoded by k141_103_96.
- Cytidine + H2O + H+ → Ammonium + Uridine in the cytosol. Cytidine deaminase (EC 3.5.4.5), encoded by k141_67_37.
- ATP + Cytidine → ADP + CMP + H+ in the cytosol. ATP:cytidine 5'-phosphotransferase (EC 2.7.1.213, 2.7.1.48), encoded by k141_52_1.
- Cytidine + GTP → CMP + GDP + H+ in the cytosol. Cytidine kinase (GTP) (EC 2.7.1.213, 2.7.1.48), encoded by k141_103_45 or k141_52_1.
- AMP + H2O → Adenosine + Phosphate in the cytosol. 5'-nucleotidase (AMP) (EC 3.1.3.5), encoded by k141_103_96.
- Adenosine + H2O + H+ → Inosine + Ammonium in the cytosol. Adenosine deaminase (EC 3.5.4.4), encoded by k141_123_12.
- Adenosine + ATP → ADP + AMP + H+ in the cytosol. Adenosine kinase (EC 2.7.1.20, 2.7.1.74), encoded by k141_142_18.
- GTP + H2O → GDP + H+ + Phosphate in the cytosol. Nucleoside-triphosphatase (GTP) (EC 3.6.1.15, 3.6.1.5, 3.6.5.1, 3.6.5.2, 3.6.5.3, 3.6.5.4, 3.6.5.5, 3.6.5.6), encoded by k141_2_143 or k141_49_75 or k141_64_71 or k141_66_28 or k141_95_50 or (k141_120_23 and k141_38_49 and k141_95_49 and k141_95_50).
- GTP + H2O → GMP + H+ + Diphosphate in the cytosol. Nucleoside triphosphate pyrophosphorylase (gtp) (EC 3.6.1.-, 3.6.1.8, 3.6.1.9), encoded by k141_103_47 or k141_106_64 or (k141_150_18 and k141_150_19).
- ATP + H2O → AMP + H+ + Diphosphate in the cytosol. Nucleoside triphosphate pyrophosphorylase (atp) (EC 3.6.1.8, 3.6.1.9), encoded by k141_103_47.
- GTP + H2O → Guanosine + Inorganic triphosphate in the cytosol. Nucleoside triphosphate tripolyhydrolase, encoded by k141_50_12 or k141_95_57.
- H+ + Phosphoenolpyruvate + UDP → Pyruvate + UTP in the cytosol. Pyruvate kinase(2) (EC 2.7.1.40), encoded by k141_19_30.
- GDP + H+ + Phosphoenolpyruvate → GTP + Pyruvate in the cytosol. Pyruvate kinase(3) (EC 2.7.1.40), encoded by k141_19_30.
- ADP + Reduced thioredoxin → DADP + H2O + Oxidized thioredoxin in the cytosol. Ribonucleoside-diphosphate reductase (ADP) (EC 1.17.4.1), encoded by k141_150_19 or k141_42_10 or k141_64_84 or (k141_150_18 and k141_150_19) or (k141_150_19 and k141_64_84).
- ATP + DAMP ⇌ ADP + DADP in the cytosol. Deoxyadenylate kinase (EC 2.7.4.11, 2.7.4.13, 2.7.4.3), encoded by k141_142_18.
- ATP + DADP ⇌ ADP + DATP in the cytosol. Nucleoside-diphosphate kinase (ATP:dADP) (EC 2.7.4.6), encoded by k141_142_18.
- DATP + H2O + H+ → DITP(4-) + Ammonium in the cytosol. DATP amine hydrolysis (spontaneous), spontaneous (no gene).
- DITP(4-) + H2O → DIMP C10H12N4O7P + H+ + Diphosphate in the cytosol. Nucleoside triphosphate pyrophosphorylase (ditp) (EC 3.6.1.-, 3.6.1.66), encoded by k141_103_47 or k141_38_49.
- DIMP C10H12N4O7P + H2O → Deoxyinosine + Phosphate in the cytosol. 5'-nucleotidase (dIMP), encoded by k141_120_31.
- DATP + H2O → DAMP + H+ + Diphosphate in the cytosol. Nucleoside triphosphate pyrophosphorylase (datp) (EC 3.6.1.19, 3.6.1.9), encoded by k141_103_47.
- DAMP + H2O → Deoxyadenosine + Phosphate in the cytosol. 5'-nucleotidase (dAMP) (EC 3.1.3.5, 3.1.3.89), encoded by k141_103_96 or k141_120_31.
- Deoxyadenosine + H2O + H+ → Deoxyinosine + Ammonium in the cytosol. Deoxyadenosine deaminase (EC 3.5.4.4), encoded by k141_123_12.
- ADP + Glutaredoxin (reduced) → DADP + Glutaredoxin (oxidized) + H2O in the cytosol. Ribonucleoside-diphosphate reductase (ADP) (glutaredoxin), encoded by k141_150_19.
- GDP + Reduced thioredoxin → DGDP + H2O + Oxidized thioredoxin in the cytosol. Ribonucleoside-diphosphate reductase (GDP) (EC 1.17.4.1), encoded by k141_150_19 or k141_42_10 or k141_64_84 or (k141_150_18 and k141_150_19) or (k141_150_19 and k141_64_84).
- ATP + DGMP ⇌ ADP + DGDP in the cytosol. Deoxyguanylate kinase (dGMP:ATP) (EC 2.7.4.12, 2.7.4.13, 2.7.4.8), encoded by k141_95_25 or k141_95_6.
- ATP + DGDP ⇌ ADP + DGTP in the cytosol. Nucleoside-diphosphate kinase (ATP:dGDP) (EC 2.7.4.6), encoded by k141_142_18.
- DGTP + H2O → DGMP + H+ + Diphosphate in the cytosol. Nucleoside triphosphate pyrophosphorylase (dgtp) (EC 3.6.1.-, 3.6.1.19, 3.6.1.9), encoded by k141_103_47 or k141_106_64.
- DGMP + H2O → Deoxyguanosine + Phosphate in the cytosol. 5'-nucleotidase (dGMP) (EC 3.1.3.5, 3.1.3.89), encoded by k141_103_96 or k141_120_31.
- DGTP + H2O → Deoxyguanosine + Inorganic triphosphate in the cytosol. Nucleoside triphosphate tripolyhydrolase (EC 3.1.5.1), encoded by k141_50_12 or k141_95_57.
- GDP + Glutaredoxin (reduced) → DGDP + Glutaredoxin (oxidized) + H2O in the cytosol. Ribonucleoside-diphosphate reductase (GDP) (glutaredoxin), encoded by k141_150_19.
- Reduced thioredoxin + UDP → DUDP + H2O + Oxidized thioredoxin in the cytosol. Ribonucleoside-diphosphate reductase (UDP) (EC 1.17.4.1), encoded by k141_150_19 or k141_42_10 or k141_64_84 or (k141_150_18 and k141_150_19) or (k141_150_19 and k141_64_84).
- Glutaredoxin (reduced) + UDP → DUDP + Glutaredoxin (oxidized) + H2O in the cytosol. Ribonucleoside-diphosphate reductase (UDP) (glutaredoxin), encoded by k141_150_19.
- ATP + Reduced thioredoxin → DATP + H2O + Oxidized thioredoxin in the cytosol. Ribonucleoside triphosphate reductase  ATP (EC 1.17.4.2), encoded by k141_42_10 or k141_64_84 or (k141_42_10 and k141_42_9).
- ATP + Flavodoxin (reduced) - obsolete → DATP + Flavodoxin (oxidized) - obsolete + H2O in the cytosol. Ribonucleoside-triphosphate reductase (ATP) (flavodoxin), encoded by k141_42_10 or (k141_42_10 and k141_42_9).
- GTP + Reduced thioredoxin → DGTP + H2O + Oxidized thioredoxin in the cytosol. Ribonucleoside triphosphate reductase  GTP (EC 1.17.4.2), encoded by k141_42_10 or k141_64_84 or (k141_42_10 and k141_42_9).
- Flavodoxin (reduced) - obsolete + GTP → DGTP + Flavodoxin (oxidized) - obsolete + H2O in the cytosol. Ribonucleoside-triphosphate reductase (GTP) (flavodoxin), encoded by k141_42_10 or (k141_42_10 and k141_42_9).